Glycolysis/gluconeogenesis in Salmonella enterica subsp enterica serovar Newport str CVM N18486
Subsystem of AGORA2 Salmonella enterica subsp enterica serovar Newport str CVM N18486, a genome-scale metabolic model of Salmonella enterica subsp enterica serovar Newport str CVM N18486, version 2.01. It holds 38 reactions and 62 genes.

1. 6-phospho-beta-glucosidase (6PHBG), EC 3.2.1.86
   H2O + Salicin 6-phosphate → 2-(Hydroxymethyl)phenol + D-Glucose 6-phosphate  (cytosol)
   Genes: WP_001270471.1 or SEEN486_RS01515 or WP_001230141.1 or WP_000078785.1

2. alpha-D-Glucose 6-phosphate ketol-isomerase (G6PI), EC 5.3.1.9
   D-Glucose 6-phosphate ⇌ beta-D-glucose 6-phosphate  (cytosol)
   Genes: WP_000790036.1 or SEEN486_RS07490

3. beta-D-Glucose 6-phosphate ketol-isomerase (G6PI3), EC 5.3.1.9
   beta-D-glucose 6-phosphate ⇌ D-Fructose 6-phosphate  (cytosol)
   Genes: WP_000790036.1 or SEEN486_RS07490

4. Phosphofructokinase (PFK), EC 2.7.1.11
   ATP + D-Fructose 6-phosphate → ADP + D-Fructose 1,6-bisphosphate + H+  (cytosol)
   Genes: 858306.3.2525_22.peg or 858306.3.3836_23.peg

5. Fructose-Bisphosphate Aldolase (FBA), EC 4.1.2.13
   D-Fructose 1,6-bisphosphate ⇌ Dihydroxyacetone phosphate + Glyceraldehyde 3-phosphate  (cytosol)
   Genes: 858306.3.1021_4.peg or 858306.3.2035_5.peg or 858306.3.382_5.peg

6. Triose-Phosphate Isomerase (TPI), EC 5.3.1.1
   Dihydroxyacetone phosphate ⇌ Glyceraldehyde 3-phosphate  (cytosol)
   Genes: 858306.3.2544_45.peg

7. Glyceraldehyde-3-Phosphate Dehydrogenase (GAPD), EC 1.2.1.12, 1.2.1.59
   Glyceraldehyde 3-phosphate + NAD+ + phosphate ⇌ 3-Phospho-D-glyceroyl phosphate + H+ + NADH  (cytosol)

8. Acylphosphatase (ACYP), EC 3.6.1.7
   3-Phospho-D-glyceroyl phosphate + H2O → 3-Phospho-D-glycerate + H+ + phosphate  (cytosol)
   Genes: SEEN486_RS14710

9. Phosphoglycerate Kinase (PGK), EC 2.7.2.3
   3-Phospho-D-glycerate + ATP ⇌ 3-Phospho-D-glyceroyl phosphate + ADP  (cytosol)
   Genes: 858306.3.2036_30.peg

10. Diphosphoglyceromutase (DPGM), EC 5.4.2.4
   3-Phospho-D-glyceroyl phosphate ⇌ 2,3-bisphosphonato-D-glycerate(5-) + H+  (cytosol)
   Genes: WP_000790545.1 or SEEN486_RS19855 or SEEN486_RS19970

11. D-Glyceraldehyde-3-phosphate:NADP+ oxidoreductase(phosphorylating) (GAPD_NADP), EC 1.2.1.13, 1.2.1.59
   Glyceraldehyde 3-phosphate + NADP+ + phosphate ⇌ 3-Phospho-D-glyceroyl phosphate + H+ + NADPH  (cytosol)
   Genes: 858306.3.1821_12.peg

12. Phosphoglycerate Mutase (PGM), EC 5.4.2.1, 5.4.2.11, 5.4.2.12
   D-Glycerate 2-phosphate ⇌ 3-Phospho-D-glycerate  (cytosol)
   Genes: 858306.3.1756_33.peg or 858306.3.4302_33.peg

13. Fructose-Bisphosphatase (FBP), EC 3.1.3.11
   D-Fructose 1,6-bisphosphate + H2O → D-Fructose 6-phosphate + phosphate  (cytosol)
   Genes: 858306.3.2045_10.peg or 858306.3.2548_10.peg or 858306.3.4138_8.peg

14. Glucose-6-Phosphate Isomerase (PGI), EC 5.3.1.9
   D-Glucose 6-phosphate ⇌ D-Fructose 6-phosphate  (cytosol)
   Genes: 858306.3.3609_27.peg

15. Phosphoglucomutase (PGMT), EC 5.4.2.2, 5.4.2.5, 5.4.2.8
   D-Glucose 1-phosphate ⇌ D-Glucose 6-phosphate  (cytosol)
   Genes: SEEN486_RS12925

16. Salicin 6 phosphate glucohydrolase (6PHBG2), EC 3.2.1.86
   H2O + Salicin 6-phosphate → 2-(Hydroxymethyl)phenol + beta-D-glucose 6-phosphate  (cytosol)
   Genes: (WP_001230141.1 or WP_000078785.1 or WP_001270471.1 or SEEN486_RS01515) or (SEEN486_RS01515 or WP_001270471.1 or WP_001230141.1 or WP_000078785.1)

17. Arbutin 6-phosphate glucohydrolase (AB6PGH), EC 3.2.1.86
   Arbutin 6-phosphate + H2O → D-Glucose 6-phosphate + Hydroquinone  (cytosol)
   Genes: SEEN486_RS01515 or WP_001270471.1 or WP_001230141.1 or WP_000078785.1

18. Arbutin 6-phosphate glucohydrolase (AB6PGH2), EC 3.2.1.86
   Arbutin 6-phosphate + H2O → beta-D-glucose 6-phosphate + Hydroquinone  (cytosol)
   Genes: (SEEN486_RS01515 or WP_001270471.1 or WP_000078785.1 or WP_001230141.1) or (SEEN486_RS01515 or WP_001270471.1 or WP_000078785.1 or WP_001230141.1)

19. alcohol dehydrogenase (ethanol) (ALCD2x), EC 1.1.1.1, 1.1.1.71
   Ethanol + NAD+ ⇌ Acetaldehyde + H+ + NADH  (cytosol)
   Genes: (WP_000864924.1 or WP_000152553.1 or SEEN486_RS18085 or SEEN486_RS17160 or SEEN486_RS08790) or (SEEN486_RS08790 or WP_000152553.1 or WP_000864924.1 or SEEN486_RS18085 or SEEN486_RS17160)

20. Aldehyde Dehydrogenase (Acetaldehyde, NAD) (ALDD2x), EC 1.2.1.3, 1.2.1.5
   Acetaldehyde + H2O + NAD+ → Acetate + 2 H+ + NADH  (cytosol)
   Genes: WP_000183994.1 or WP_000153505.1 or SEEN486_RS01945 or WP_001097680.1

21. Acetyl Coenzyme A Synthetase (ACS), EC 6.2.1.1
   Acetate + ATP + CoA → Acetyl-CoA + AMP + Diphosphate  (cytosol)
   Genes: WP_000083877.1 or SEEN486_RS07760

22. pyruvate dehydrogenase (dihydrolipoamide) reversible (PDHbr), EC 2.3.1.12
   S-Acetyldihydrolipoamide + CoA ⇌ Acetyl-CoA + dihydrolipoamide  (cytosol)
   Genes: SEEN486_RS10155

23. pyruvate dehydrogenase (dihydrolipoamide dehydrogenase) (PDHc), EC 1.8.1.4
   dihydrolipoamide + NAD+ → H+ + lipoamide + NADH  (cytosol)
   Genes: SEEN486_RS12250 or WP_000972963.1

24. Thiamin diphosphate carboxylase (THMPPC)
   Acetaldehyde + Thiamine diphosphate ⇌ Hydroxy ethyl Thiamin diphosphate  (cytosol)
   Genes: SEEN486_RS21435 or SEEN486_RS21435

25. aldehyde dehydrogenase D glyceraldehyde NAD (ALDD8x)
   D-Glyceraldehyde + H2O + NAD+ → D-glycerate + 2 H+ + NADH  (cytosol)
   Genes: WP_000183994.1 or WP_000153505.1 or SEEN486_RS01945 or WP_001097680.1

26. 6-phospho-beta-glucosidase (BGLA1), EC 3.2.1.86
   6-Phospho-beta-D-glucosyl-(1,4)-D-glucose + H2O → D-Glucose 6-phosphate + D-glucose  (cytosol)
   Genes: (WP_001230141.1 or WP_000078785.1 or WP_001270471.1 or SEEN486_RS01515) or (WP_000078785.1 or WP_001230141.1 or SEEN486_RS01515 or WP_001270471.1)

27. aldose 1-epimerase (glucose), reversible (GALM1r), EC 5.1.3.3
   beta D-glucose ⇌ D-glucose  (cytosol)
   Genes: (SEEN486_RS13310 or WP_000555579.1) or SEEN486_RS13325

28. Hexokinase (D-Glucose:ATP) (HEX1), EC 2.7.1.1, 2.7.1.2
   ATP + D-glucose → ADP + D-Glucose 6-phosphate + H+  (cytosol)
   Genes: SEEN486_RS21425 or WP_000170380.1

29. Enolase (ENO), EC 4.2.1.11
   D-Glycerate 2-phosphate ⇌ H2O + Phosphoenolpyruvate  (cytosol)
   Genes: 858306.3.1904_3.peg

30. Pyruvate Kinase (PYK), EC 2.7.1.40
   ADP + H+ + Phosphoenolpyruvate → ATP + Pyruvate  (cytosol)
   Genes: 858306.3.3787_36.peg or 858306.3.4802_36.peg

31. L-Lactate Dehydrogenase (LDH_L), EC 1.1.1.27
   L-lactate + NAD+ ⇌ H+ + NADH + Pyruvate  (cytosol)
   Genes: SEEN486_RS04710 or SEEN486_RS04710

32. phosphoenolpyruvate synthase (PPS), EC 2.7.9.2
   ATP + H2O + Pyruvate → AMP + 2 H+ + Phosphoenolpyruvate + phosphate  (cytosol)
   Genes: WP_000069333.1 or SEEN486_RS16075

33. fructose-1-phosphate kinase (FRUK), EC 2.7.1.56
   ATP + D-Fructose 1-phosphate → ADP + D-Fructose 1,6-bisphosphate + H+  (cytosol)
   Genes: ((WP_000091249.1 or SEEN486_RS20475) and unknown gene) or (WP_001049367.1 or SEEN486_RS13315)

34. Glucose-1-phosphatase, irreversible (G1PPi)
   D-Glucose 1-phosphate + H2O → D-glucose + phosphate  (cytosol)
   Genes: SEEN486_RS14880 or WP_000965695.1

35. glucose-1-phosphate adenylyltransferase (GLGC), EC 2.7.7.27
   ATP + D-Glucose 1-phosphate + H+ → ADP alpha-D-glucoside(2-) + Diphosphate  (cytosol)
   Genes: (WP_000253995.1 or SEEN486_RS03925) and unknown gene

36. ATPD-glucose 6-phosphotransferase (HEXb), EC 2.7.1.1
   ATP + beta D-glucose → ADP + beta-D-glucose 6-phosphate + H+  (cytosol)
   Genes: SEEN486_RS21425 or WP_000170380.1

37. 3-Phospho-D-erythronate hydro-lyase (PEHL)
   3-Phospho-D-erythronate ⇌ H2O + Phosphoenol-4-deoxy-3-tetrulosonate  (cytosol)
   Genes: WP_001255552.1 or SEEN486_RS20930

38. Phosphofructokinase (PFK_2), EC 2.7.1.11
   ATP + D-Tagatose 6-phosphate → ADP + H+ + D-Tagatose 1,6-biphosphate  (cytosol)
   Genes: ((WP_000091249.1 or SEEN486_RS20475) and unknown gene) or SEEN486_RS06710 or (SEEN486_RS13315 or WP_001049367.1)